Nicotinate and nicotinamide metabolism in Chloroflexus aggregans DSM 9485
Subsystem of KBase model GCF_000021945.1, a genome-scale metabolic model of Chloroflexus aggregans DSM 9485. It holds 12 reactions and 9 genes.
The model file names no subsystems; reactions are grouped by the subsystem or pathway that their identifiers have in BiGG, VMH, KEGG or MetaCyc, so a group may be only a fragment of its pathway.

1. glycerone phosphate:iminosuccinate alkyltransferase (cyclizing) (rxn02988_c0), EC 2.5.1.72
   Glycerone-phosphate + Iminoaspartate => 2 H2O + Phosphate + Quinolinate  (cytosol)
   Genes: CAGG_RS08780

2. Nicotinate-nucleotide:pyrophosphate phosphoribosyltransferase (carboxylating) (rxn02402_c0), EC 2.4.2.19
   H+ + PRPP + Quinolinate => CO2 + PPi + Nicotinate ribonucleotide  (cytosol)
   Genes: CAGG_RS08790

3. Nicotinate D-ribonucleotide phosphohydrolase (rxn02400_c0), EC 3.1.3.5
   H2O + Nicotinate ribonucleotide => Phosphate + Nicotinate D-ribonucleoside  (cytosol)
   Genes: CAGG_RS03105

4. Nicotinate D-ribonucleoside:orthophosphate ribosyltransferase (rxn01647_c0), EC 2.4.2.1
   Phosphate + Nicotinate D-ribonucleoside <=> H+ + Niacin + Ribose 1-phosphate  (cytosol)
   Genes: CAGG_RS03770

5. Nicotinate D-ribonucleotide:diphosphate phosphoribosyltransferase (rxn01265_c0), EC 2.4.2.11
   PPi + Nicotinate ribonucleotide <=> PRPP + Niacin  (cytosol)
   Genes: CAGG_RS00510

6. N-Ribosylnicotinamide:orthophosphate ribosyltransferase (rxn01646_c0), EC 2.4.2.1
   Phosphate + N-Ribosylnicotinamide <=> H+ + Nicotinamide + Ribose 1-phosphate  (cytosol)
   Genes: CAGG_RS03770

7. Nicotinamide amidohydrolase (rxn00938_c0), EC 3.5.1.19, 3.5.1.4
   H2O + Nicotinamide => NH3 + Niacin  (cytosol)
   Genes: CAGG_RS00160

8. ATP:nicotinamide-nucleotide adenylyltransferase (rxn02155_c0), EC 2.7.7.1, 2.7.7.18
   ATP + Nicotinate ribonucleotide <=> PPi + Deamido-NAD  (cytosol)
   Genes: CAGG_RS15360

9. Deamido-NAD+:L-glutamine amido-ligase (AMP-forming) (rxn00190_c0), EC 6.3.5.1
   H2O + ATP + L-Glutamine + Deamido-NAD => NAD + PPi + AMP + L-Glutamate + 2 H+  (cytosol)
   Genes: CAGG_RS12605

10. deamido-NAD+:ammonia ligase (AMP-forming) (rxn00138_c0), EC 6.3.1.5, 6.3.5.1
   ATP + NH3 + Deamido-NAD => NAD + PPi + AMP + 2 H+  (cytosol)
   Genes: CAGG_RS12605

11. Nicotinamide ribonucleotide phosphohydrolase (rxn01670_c0), EC 3.1.3.5
   H2O + Nicotinamide ribonucleotide => Phosphate + N-Ribosylnicotinamide  (cytosol)
   Genes: CAGG_RS03105

12. ATP:NAD+ 2'-phosphotransferase (rxn00077_c0), EC 2.7.1.23
   ATP + NAD <=> NADP + ADP + H+  (cytosol)
   Genes: CAGG_RS07900